GCA_900200035.1 (dienerlab/2026_strain_course): glyoxylate assimilation
Organism: an organism or community that the file does not name
8 reactions and 25 genes.

- H+ + H2CO3 <=> H2O + CO2 in the cytosol. carbonate hydro-lyase (carbon-dioxide-forming) (EC 4.2.1.1), encoded by FZTC01000022_1_194 and (FZTC01000022_1_195 or FZTC01000022_1_200) and FZTC01000022_1_204.
- NADP + CoA + 3-Oxopropanoate <=> H+ + NADPH + Malonyl-CoA in the cytosol. 3-oxopropanoate:NADP+ oxidoreductase (CoA-malonylating) (EC 1.2.1.18), encoded by FZTC01000010_1_132 or FZTC01000010_1_88 or FZTC01000012_1_65 or FZTC01000015_1_42 or FZTC01000017_1_115 or FZTC01000019_1_164 or FZTC01000019_1_464 or FZTC01000019_1_53 or FZTC01000021_1_16.
- 3-Hydroxypropanoyl-CoA <=> H2O + Acrylyl-CoA in the cytosol. 3-Hydroxypropionyl-CoA hydro-lyase (EC 4.2.1.17), encoded by FZTC01000007_1_83 or FZTC01000019_1_103 or FZTC01000019_1_104 or FZTC01000022_1_258.
- NADPH + Acrylyl-CoA => NADP + Propionyl-CoA in the cytosol. propanoyl-CoA:NADP+ 2-oxidoreductase (EC 1.3.1.84), encoded by FZTC01000045_1_133.
- Acetyl-CoA + carboxybiotin => Malonyl-CoA + BIOT in the cytosol. Acetyl-CoA carbon-dioxide ligase (EC 2.1.3.15), encoded by FZTC01000014_1_351 and FZTC01000022_1_241.
- H+ + NADPH + 3-Oxopropanoate => NADP + Hydracrylic acid in the cytosol. 3-hydroxypropionate:NADP+ oxidoreductase (EC 1.1.1.298), encoded by FZTC01000015_1_512 or FZTC01000017_1_128 or FZTC01000019_1_519.
- ATP + H2CO3 + Holo-[carboxylase] => Phosphate + H+ + ADP + Carboxybiotin-carboxyl-carrier protein in the cytosol. biotin-carboxyl-carrier-protein:carbon-dioxide ligase (ADP-forming) (EC 6.3.4.14), encoded by FZTC01000019_1_279 or FZTC01000045_1_137.
- Acetyl-CoA + Carboxybiotin-carboxyl-carrier protein => Malonyl-CoA + Holo-[carboxylase] in the cytosol. Acetyl-CoA:carbon-dioxide ligase (ADP-forming) (EC 2.1.3.15), encoded by FZTC01000014_1_351 and FZTC01000022_1_241.

Genes: FZTC01000022_1_194, FZTC01000022_1_195, FZTC01000022_1_200, FZTC01000022_1_204, FZTC01000010_1_132, FZTC01000010_1_88, FZTC01000012_1_65, FZTC01000015_1_42, FZTC01000017_1_115, FZTC01000019_1_164, FZTC01000019_1_464, FZTC01000019_1_53, FZTC01000021_1_16, FZTC01000045_1_133, FZTC01000007_1_83, FZTC01000019_1_103, FZTC01000019_1_104, FZTC01000022_1_258, FZTC01000014_1_351, FZTC01000022_1_241, FZTC01000019_1_279, FZTC01000045_1_137, FZTC01000015_1_512, FZTC01000017_1_128, FZTC01000019_1_519